One subsystem of Path2Models BMID000000142000, a genome-scale metabolic model of Lactobacillus ruminis (strain ATCC 27782 / RF3): 6 reactions and 5 genes.
The model assigns no subsystems; reactions are grouped by the KEGG pathway of their KEGG reaction, so a group may be only a fragment of its pathway. Arrows are two-way because the pipeline did not curate directions.

1. Hydrogen selenide:NADP+ oxidoreductase, EC 1.8.1.2, 1.8.1.9
   2 H(+) + 3 H2O + 3 NADP(+) + hydrogen selenide <=> 5 H(+) + selenous acid + 3 NADPH  (intracellular)
   Genes: LRC_RS07625 or trxB

2. Selenomethionine:tRNAMet ligase (AMP-forming), EC 6.1.1.10
   diphosphate(3-) + AMP + Sem-tRNA(Met) <=> L-selenomethionine + ATP + tRNA(Met)  (intracellular)
   Genes: metG

3. L-selenocysteine selenide-lyase (L-alanine-forming), EC 4.4.1.16
   H(+) + L-alanine zwitterion + an oxidized electron acceptor + hydrogen selenide <=> AH2 + L-selenocysteine zwitterion  (intracellular)
   Genes: LRC_RS06990

4. Se-methyl-L-selenocysteine methaneselenol-lyase (deaminating; pyruvate-forming), EC 4.4.1.16
   H2O + Se-methyl-L-selenocysteine zwitterion <=> NH4(+) + pyruvate + methylselenol  (intracellular)
   Genes: LRC_RS06990

5. methaneselenol:NADP+ oxidoreductase, EC 1.8.1.9
   2 H2O + 2 NADP(+) + methylselenol <=> 2 H(+) + Methylselenic acid + 2 NADPH  (intracellular)
   Genes: LRC_RS07625 or trxB

6. Selenocystathionine L-homocysteine-lyase (deaminating), EC 4.4.1.8
   2 H(+) + NH4(+) + pyruvate + selenohomocysteine <=> 2 H(+) + L-selenocystathionine + H2O  (intracellular)
   Genes: LRC_RS09010

Genes: LRC_RS07625, trxB, metG, LRC_RS06990, LRC_RS09010

Subsystem: Selenocompound metabolism